ROS detoxification in Salmonella enterica subsp enterica serovar Enteritidis str CVM 56 3991
Subsystem of AGORA2 Salmonella enterica subsp enterica serovar Enteritidis str CVM 56 3991, a genome-scale metabolic model of Salmonella enterica subsp enterica serovar Enteritidis str CVM 56 3991, version 2.01. It holds 3 reactions and 7 genes.

- 2 H+ + 2 superoxide => Hydrogen peroxide + O2 in the cytosol. Superoxide Dismutase (EC 1.15.1.1), encoded by SEEE3991_RS32440 or SEEE3991_RS45500 or (SEEE3991_RS34675 or SEEE3991_RS45455).
- Hydrogen peroxide + Reduced thioredoxin => 2 H2O + Oxidized thioredoxin in the cytosol. hydrogen peroxide reductase (thioredoxin) (EC 1.11.1.7), encoded by SEEE3991_RS25220.
- 2 Hydrogen peroxide => 2 H2O + O2 in the cytosol. Hydrogen-Peroxide:Hydrogen-Peroxide Oxidoreductase Ec:1.11.1.6, encoded by SEEE3991_RS32170 or SEEE3991_RS36780.

Genes: SEEE3991_RS32440, SEEE3991_RS45500, SEEE3991_RS34675, SEEE3991_RS45455, SEEE3991_RS25220, SEEE3991_RS32170, SEEE3991_RS36780